One subsystem of CAG-269_sp904384245 (ParkinsonLab/Chicken_microbiome), a genome-scale metabolic model of an organism or community that the file does not name: 3 reactions and 3 genes.

1. Acetyl-CoA carbon-dioxide ligase, EC 2.1.3.15
   Acetyl-CoA + carboxybiotin -> Malonyl-CoA + BIOT  (cytosol)
   Genes: k141_147_6739_5951 and k141_147_7840_7022

2. biotin-carboxyl-carrier-protein:carbon-dioxide ligase (ADP-forming), EC 6.3.4.14
   ATP + H2CO3 + Holo-[carboxylase] -> Phosphate + H+ + ADP + Carboxybiotin-carboxyl-carrier protein  (cytosol)
   Genes: k141_147_9442_8105

3. Acetyl-CoA:carbon-dioxide ligase (ADP-forming), EC 2.1.3.15
   Acetyl-CoA + Carboxybiotin-carboxyl-carrier protein -> Malonyl-CoA + Holo-[carboxylase]  (cytosol)
   Genes: k141_147_6739_5951 and k141_147_7840_7022

Genes: k141_147_6739_5951, k141_147_7840_7022, k141_147_9442_8105

Subsystem: 3-hydroxypropanoate cycle